One subsystem of model_spneumoniaeR6 (BioSystemsUM/biomeneco), a genome-scale metabolic model of an organism or community that the file does not name: 7 reactions and 9 genes.

reaction | equation | compartment | EC | gene rule | PMID
2-Oxoglutarate+NH3+NADPH+H+=>L-Glutamate+NADP++H2O | 2-Oxoglutarate + H+ + NH3 + NADPH → H2O + NADP+ + L-Glutamate | inlasmic | 1.4.1.13, 1.4.1.3, 1.4.1.4 | gdhA [spr1181] | -
ATP+L-Glutamate+NH3=>ADP+Orthophosphate+L-Glutamine | NH3 + ATP + L-Glutamate → L-Glutamine + Orthophosphate + ADP | inlasmic | 6.3.1.2 | glnA [spr0444] | -
L-Glutamate+NH3=>L-Glutamine+H2O | NH3 + L-Glutamate → H2O + L-Glutamine | inlasmic | 1.4.1.13, 1.4.7.1, 3.5.1.2, 3.5.1.38, 6.3.5.4, 6.3.5.5 | spr0789 or carA [spr1154] or carB [spr1153] | -
ATP+NH3+CO2=>ADP+Carbamoylphosphate | NH3 + ATP + CO2 → ADP + Carbamoyl phosphate | inlasmic | 2.7.2.2 | arcC [spr1958] | -
Glycine+Tetrahydrofolate+NAD+=>5,10-Methylenetetrahydrofolate+NH3+CO2+NADH+H+ | Tetrahydrofolate + Glycine + NAD+ → NADH + H+ + NH3 + 5,10-Methylenetetrahydrofolate + CO2 | inlasmic | 1.4.4.2, 1.8.1.4, 2.1.2.10 | acoL [spr1048] | -
L-Asparagine+H2O=>L-Aspartate+NH3 | H2O + L-Asparagine → L-Aspartate + NH3 | inlasmic | 3.5.1.1, 3.5.1.38, 3.5.5.4 | ansB [spr1812] | -
ATP+L-Aspartate+NH3=>AMP+Diphosphate+L-Asparagine | L-Aspartate + NH3 + ATP → AMP + L-Asparagine + Diphosphate | inlasmic | 6.3.1.1, 6.3.5.4 | asnA [spr1785] | -

Genes: gdhA, arcC, ansB, acoL, glnA, spr0789, carA, carB, asnA

Subsystem: Nitrogen metabolism